One subsystem of SRR9274879.asm1 (Gibbons-Lab/2021_microbiome_course_data), a genome-scale metabolic model of an organism or community that the file does not name: 47 reactions and 44 genes.
The model file names no subsystems; reactions are grouped by the subsystem or pathway that their identifiers have in BiGG, VMH, KEGG or MetaCyc, so a group may be only a fragment of its pathway.

1. Calcium / sodium antiporter (1:1)
   Calcium [cytosol] + Sodium [periplasm] <=> Calcium [periplasm] + Sodium [cytosol]

2. Copper (Cu+2) ABC transporter (periplasm), EC 3.6.3.4
   ATP [cytosol] + Copper [cytosol] + H2O [cytosol] => ADP [cytosol] + Copper [periplasm] + H+ [cytosol] + Phosphate [cytosol]
   Genes: k141_23_17 or k141_85_70

3. Iron (II) transport via ABC system (periplasm)
   ATP [cytosol] + Fe2+ [periplasm] + H2O [cytosol] => ADP [cytosol] + Fe2+ [cytosol] + H+ [cytosol] + Phosphate [cytosol]
   Genes: k141_95_9 or (k141_53_145 and k141_53_146)

4. Iron (II) transport in via proton symport (periplasm)
   Fe2+ [periplasm] + H+ [periplasm] => Fe2+ [cytosol] + H+ [cytosol]
   Genes: k141_74_98

5. Iron transport from ferric-dicitrate via ABC system (periplasm)
   ATP [cytosol] + Fe(III)dicitrate [periplasm] + H2O [cytosol] => ADP [cytosol] + 2 Citrate [cytosol] + Iron (Fe3+) [cytosol] + H+ [cytosol] + Phosphate [cytosol]
   Genes: k141_27_73 or k141_86_31

6. Fe-enterobactin transport via ABC system (periplasm), EC 3.6.3.34
   ATP [cytosol] + Fe-enterobactin [periplasm] + H2O [cytosol] => ADP [cytosol] + Fe-enterobactin [cytosol] + H+ [cytosol] + Phosphate [cytosol]

7. Fe-enterobactin reduction (Fe(III)-unloading)
   FADH2 + 2 Fe-enterobactin => 2 Enterochelin + FAD + 2 Fe2+ + 2 H+  (cytosol)

8. Enterochelin transport (secretion periplasm)
   Enterochelin [periplasm] + H+ [periplasm] => Enterochelin [extracellular space] + H+ [cytosol]

9. Ferroxidase, EC 1.16.3.1
   4 Fe2+ + 4 H+ + O2 => 4 Iron (Fe3+) + 2 H2O  (periplasm)

10. Iron (III) transport via ABC system (periplasm to cytoplasm), EC 3.6.3.30
   ATP [cytosol] + Iron (Fe3+) [periplasm] + H2O [cytosol] => ADP [cytosol] + Iron (Fe3+) [cytosol] + H+ [cytosol] + Phosphate [cytosol]
   Genes: k141_83_90 or (k141_79_15 and k141_83_90)

11. Hydrogen sulfide oxidation
   Hydrogen sulfide + 2 O2 => 2 H+ + Sulfate  (cytosol)
   Genes: none (spontaneous)

12. Mercury (Hg+2) ABC transporter (periplasm)
   ATP [cytosol] + H2O [cytosol] + Mercury charged 2 [cytosol] => ADP [cytosol] + H+ [cytosol] + Mercury charged 2 [periplasm] + Phosphate [cytosol]
   Genes: k141_23_17 or k141_85_70

13. Magnesium (Mg+2) ABC transporter (ubtake, periplasm), EC 3.6.3.2
   ATP [cytosol] + H2O [cytosol] + Magnesium [periplasm] => ADP [cytosol] + H+ [cytosol] + Magnesium [cytosol] + Phosphate [cytosol]
   Genes: k141_51_6 or k141_83_160

14. Sodium proton antiporter (H:NA is 2) (periplasm)
   2 H+ [periplasm] + Sodium [cytosol] => 2 H+ [cytosol] + Sodium [periplasm]
   Genes: k141_95_34

15. Sodium transport out via proton antiport (cytoplasm to periplasm)
   H+ [periplasm] + Sodium [cytosol] => H+ [cytosol] + Sodium [periplasm]
   Genes: k141_90_36

16. Ammonia reversible transport (periplasm)
   Ammonium [periplasm] <=> Ammonium [cytosol]
   Genes: k141_90_35 (can also be spontaneous)

17. O2 transport via diffusion (periplasm)
   O2 [periplasm] <=> O2 [cytosol]
   Genes: none (spontaneous)

18. Phosphate transport via ABC system (uptake, periplasm), EC 3.6.3.27
   ATP [cytosol] + H2O [cytosol] + Phosphate [periplasm] => ADP [cytosol] + H+ [cytosol] + 2 Phosphate [cytosol]
   Genes: (k141_32_24 and k141_32_26) or (k141_32_24 and k141_32_25 and k141_32_26) or (k141_32_23 and k141_32_24 and k141_32_25 and k141_32_26)

19. Salmochelin S4 Fe III transport via ABC system periplasm
   ATP [cytosol] + H2O [cytosol] + Salmochelin-S4-Fe-III [periplasm] => ADP [cytosol] + H+ [cytosol] + Phosphate [cytosol] + Salmochelin-S4-Fe-III [cytosol]

20. Salmochelin S4 Fe III reduction Fe III unloading
   FADH2 + 2 Salmochelin-S4-Fe-III => FAD + 2 Fe2+ + 4 H+ + 2 Salmochelin-S4  (cytosol)

21. Salmochelin S4 transport secretion periplasm
   H+ [periplasm] + Salmochelin-S4 [periplasm] => H+ [cytosol] + Salmochelin-S4 [extracellular space]

22. Selenite transport via diffusion, cytosol
   Selenite [extracellular space] <=> Selenite [cytosol]

23. Selenatenate transport via ABC system (periplasm)
   ATP [cytosol] + H2O [cytosol] + Selenate [periplasm] => ADP [cytosol] + H+ [cytosol] + Phosphate [cytosol] + Selenate [cytosol]
   Genes: k141_79_15 or (k141_79_77 and k141_85_33) or (k141_83_90 and k141_85_33) or (k141_56_50 and k141_83_90 and k141_85_33)

24. SELt
   Selenate [extracellular space] <=> Selenate [cytosol]

25. Selenate transport via proton symport (periplasm)
   2 H+ [periplasm] + Selenate [periplasm] => 2 H+ [cytosol] + Selenate [cytosol]
   Genes: k141_79_77 and k141_85_33

26. Selenite ABC transporter (periplasm)
   ATP [cytosol] + H2O [cytosol] + Selenite [periplasm] => ADP [cytosol] + H+ [cytosol] + Phosphate [cytosol] + Selenite [cytosol]
   Genes: k141_79_77 and k141_85_33

27. Selenite transport via proton symport (periplasm)
   H+ [periplasm] + Selenite [periplasm] => H+ [cytosol] + Selenite [cytosol]
   Genes: k141_79_77 and k141_85_33

28. Sulfate transport via ABC system (periplasm), EC 3.6.3.25
   ATP [cytosol] + H2O [cytosol] + Sulfate [periplasm] => ADP [cytosol] + H+ [cytosol] + Phosphate [cytosol] + Sulfate [cytosol]
   Genes: k141_47_67 or k141_65_19 or k141_79_77 or (k141_73_36 and k141_85_33) or (k141_79_15 and k141_85_33) or (k141_79_77 and k141_85_33) or (k141_56_50 and k141_83_90 and k141_85_33)

29. Thiosulfate transport via ABC system (periplasm), EC 3.6.3.25
   ATP [cytosol] + H2O [cytosol] + Thiosulfate [periplasm] => ADP [cytosol] + H+ [cytosol] + Phosphate [cytosol] + Thiosulfate [cytosol]
   Genes: k141_47_67 or k141_79_77 or (k141_73_36 and k141_85_33) or (k141_79_15 and k141_85_33) or (k141_79_77 and k141_85_33) or (k141_56_50 and k141_83_90 and k141_85_33)

30. Cadmium (Cd+2) ABC transporter (periplasm), EC 3.6.3.3, 3.6.3.46
   ATP [cytosol] + Cadmium [cytosol] + H2O [cytosol] => ADP [cytosol] + Cadmium [periplasm] + H+ [cytosol] + Phosphate [cytosol]
   Genes: k141_23_17 or k141_85_70

31. Cadmium (+2) transport in via permease (no H+)
   Cadmium [periplasm] => Cadmium [cytosol]

32. Cadmium (Cd+2) transport out via proton antiport (periplasm)
   Cadmium [cytosol] + H+ [periplasm] => Cadmium [periplasm] + H+ [cytosol]
   Genes: k141_83_97

33. Chloride transport out via proton antiport (2:1) (periplasm)
   2 Chloride [cytosol] + H+ [periplasm] => 2 Chloride [periplasm] + H+ [cytosol]
   Genes: k141_65_7 or k141_85_58

34. Chloride ion transport in via diffusion (periplasm)
   Chloride [periplasm] => Chloride [cytosol]
   Genes: k141_85_58

35. Cobalt (Co+2) ABC transporter (periplasm)
   ATP [cytosol] + Co2+ [cytosol] + H2O [cytosol] => ADP [cytosol] + Co2+ [periplasm] + H+ [cytosol] + Phosphate [cytosol]
   Genes: k141_23_17 or k141_85_70 or (k141_39_2 and k141_47_43)

36. Cobalt II transport via ABC system periplasm I
   ATP [cytosol] + Co2+ [periplasm] + H2O [cytosol] => ADP [cytosol] + Co2+ [cytosol] + H+ [cytosol] + Phosphate [cytosol]
   Genes: k141_95_24 or (k141_39_2 and k141_47_43)

37. Cobalt (Co+2) transport out via proton antiport (periplasm)
   Co2+ [cytosol] + H+ [periplasm] => Co2+ [periplasm] + H+ [cytosol]
   Genes: k141_83_97

38. Potassium transport in via proton symport (periplasm)
   H+ [periplasm] + Potassium [periplasm] => H+ [cytosol] + Potassium [cytosol]
   Genes: k141_39_7 or k141_56_7

39. Potassium transport out via proton antiport (periplasm)
   H+ [periplasm] + Potassium [cytosol] => H+ [cytosol] + Potassium [periplasm]
   Genes: k141_90_36

40. Manganese (Mn+2) transport out via proton antiport (periplasm)
   H+ [periplasm] + Manganese [cytosol] => H+ [cytosol] + Manganese [periplasm]
   Genes: k141_83_97

41. Manganese Mn2 transport via ABC system periplasm, EC 3.6.3.35
   ATP [cytosol] + H2O [cytosol] + Manganese [periplasm] => ADP [cytosol] + H+ [cytosol] + Manganese [cytosol] + Phosphate [cytosol]
   Genes: k141_27_23 or k141_53_145 or (k141_53_145 and k141_53_146)

42. Nickle (Ni+2) ABC transporter (periplasm), EC 3.6.3.24
   ATP [cytosol] + H2O [cytosol] + Nickel [cytosol] => ADP [cytosol] + H+ [cytosol] + Nickel [periplasm] + Phosphate [cytosol]
   Genes: k141_23_17 or k141_53_74 or k141_79_95 or k141_85_70

43. Nickel transport via ABC system (uptake, periplasm), EC 3.6.3.24
   ATP [cytosol] + H2O [cytosol] + Nickel [periplasm] => ADP [cytosol] + H+ [cytosol] + Nickel [cytosol] + Phosphate [cytosol]
   Genes: k141_83_151 or k141_83_160 or k141_95_24 or (k141_39_2 and k141_47_43) or (k141_79_93 and k141_79_94) or (k141_83_119 and k141_83_153) or (k141_53_119 and k141_83_119 and k141_83_153) or (k141_53_74 and k141_79_92 and k141_79_93 and k141_79_95 and k141_83_153)

44. Nickle (Ni+2) transport out via proton antiport (periplasm)
   H+ [periplasm] + Nickel [cytosol] => H+ [cytosol] + Nickel [periplasm]
   Genes: k141_83_97

45. Zinc (Zn+2) ABC transporter, efflux (periplasm), EC 3.6.3.5
   ATP [cytosol] + H2O [cytosol] + Zinc [cytosol] => ADP [cytosol] + H+ [cytosol] + Phosphate [cytosol] + Zinc [periplasm]
   Genes: k141_23_17 or k141_85_70

46. Zinc (Zn+2) transport via ABC system (periplasm), EC 3.6.3.5
   ATP [cytosol] + H2O [cytosol] + Zinc [periplasm] => ADP [cytosol] + H+ [cytosol] + Phosphate [cytosol] + Zinc [cytosol]
   Genes: k141_53_145 or k141_53_59

47. Zinc (Zn+2) transport out via proton antiport (periplasm)
   H+ [periplasm] + Zinc [cytosol] => H+ [cytosol] + Zinc [periplasm]
   Genes: k141_83_97

Genes: k141_23_17, k141_85_70, k141_83_97, k141_65_7, k141_85_58, k141_39_2, k141_47_43, k141_95_24, k141_95_9, k141_53_145, k141_53_146, k141_74_98, k141_27_73, k141_86_31, k141_83_90, k141_79_15, k141_39_7, k141_56_7, k141_90_36, k141_51_6, k141_83_160, k141_27_23, k141_95_34, k141_90_35, k141_53_74, k141_79_95, k141_83_151, k141_79_93, k141_79_94, k141_83_119, k141_83_153, k141_53_119, k141_79_92, k141_32_24, k141_32_26, k141_32_25, k141_32_23, k141_79_77, k141_85_33, k141_56_50, k141_47_67, k141_65_19, k141_73_36, k141_53_59

Subsystem: Inorganic Ion Transport and Metabolism